One subsystem of AGORA2 Salmonella enterica subsp enterica serovar Enteritidis str 642046 4 7, a genome-scale metabolic model of Salmonella enterica subsp enterica serovar Enteritidis str 642046 4 7, version 2.01: 18 reactions and 9 genes.

- L-alanyl-L-aspartate + Water ⇌ L-alanine + L-aspartate in the cytosol. Hydrolysis of L-alanyl-L-aspartate (EC 3.4.11.23), encoded by (SEEE4647_RS30370 or WP_001018214.1) or SEEE4647_RS35035 or SEEE4647_RS26185 or SEEE4647_RS45370 or SEEE4647_RS27985 or (SEEE4647_RS29205 or WP_000133534.1) or (SEEE4647_RS34835 or SEEE4647_RS27985).
- L-alanyl-L-glutamine + Water ⇌ L-alanine + L-glutamine in the cytosol. Hydrolysis of L-alanyl-L-glutamine (EC 3.4.11.23), encoded by (SEEE4647_RS30370 or WP_001018214.1) or SEEE4647_RS35035 or SEEE4647_RS26185 or SEEE4647_RS45370 or SEEE4647_RS27985 or (WP_000133534.1 or SEEE4647_RS29205) or (SEEE4647_RS27985 or SEEE4647_RS34835).
- L-alanyl-L-glutamate + Water ⇌ L-alanine + L-glutamate in the cytosol. Hydrolysis of L-alanyl-L-glutamate (EC 3.4.11.23), encoded by (SEEE4647_RS30370 or WP_001018214.1) or SEEE4647_RS35035 or SEEE4647_RS26185 or SEEE4647_RS45370 or SEEE4647_RS27985 or (WP_000133534.1 or SEEE4647_RS29205) or (SEEE4647_RS34835 or SEEE4647_RS27985).
- L-alanylglycine + Water ⇌ L-alanine + Glycine in the cytosol. Hydrolysis of L-alanylglycine (EC 3.4.11.23), encoded by (WP_001018214.1 or SEEE4647_RS30370) or SEEE4647_RS35035 or SEEE4647_RS26185 or SEEE4647_RS45370 or SEEE4647_RS27985 or (SEEE4647_RS29205 or WP_000133534.1) or (SEEE4647_RS27985 or SEEE4647_RS34835).
- L-alanyl-L-histidine + Water ⇌ L-alanine + L-histidine in the cytosol. Hydrolysis of L-alanyl-L-histidine (EC 3.4.11.23), encoded by (SEEE4647_RS30370 or WP_001018214.1) or SEEE4647_RS35035 or SEEE4647_RS26185 or SEEE4647_RS45370 or SEEE4647_RS27985 or (WP_000133534.1 or SEEE4647_RS29205) or (SEEE4647_RS27985 or SEEE4647_RS34835).
- L-alanyl-L-leucine + Water ⇌ L-alanine + L-leucine in the cytosol. Hydrolysis of L-alanyl-L-leucine (EC 3.4.11.23), encoded by (WP_001018214.1 or SEEE4647_RS30370) or SEEE4647_RS35035 or SEEE4647_RS26185 or SEEE4647_RS45370 or SEEE4647_RS27985 or (SEEE4647_RS29205 or WP_000133534.1) or (SEEE4647_RS27985 or SEEE4647_RS34835).
- L-alanyl-L-threonine + Water ⇌ L-alanine + L-threonine in the cytosol. Hydrolysis of L-alanyl-L-threonine (EC 3.4.11.23), encoded by (SEEE4647_RS30370 or WP_001018214.1) or SEEE4647_RS35035 or SEEE4647_RS26185 or SEEE4647_RS45370 or SEEE4647_RS27985 or (SEEE4647_RS29205 or WP_000133534.1) or (SEEE4647_RS27985 or SEEE4647_RS34835).
- Water + L-methionyl-L-alanine ⇌ L-alanine + L-methionine in the cytosol. Hydrolysis of L-methionyl-L-alanine (EC 3.4.11.23), encoded by (SEEE4647_RS30370 or WP_001018214.1) or SEEE4647_RS35035 or SEEE4647_RS26185 or SEEE4647_RS45370 or SEEE4647_RS27985 or (WP_000133534.1 or SEEE4647_RS29205) or (SEEE4647_RS27985 or SEEE4647_RS34835).
- Glycyl-L-methionine + Water ⇌ Glycine + L-methionine in the cytosol. Hydrolysis of Glycyl-L-methionine (EC 3.4.11.23), encoded by (WP_001018214.1 or SEEE4647_RS30370) or SEEE4647_RS35035 or SEEE4647_RS26185 or SEEE4647_RS45370 or SEEE4647_RS27985 or (WP_000133534.1 or SEEE4647_RS29205) or (SEEE4647_RS34835 or SEEE4647_RS27985).
- Glycyl-L-asparagine + Water ⇌ L-asparagine + Glycine in the cytosol. Hydrolysis of Glycyl-L-asparagine (EC 3.4.11.23), encoded by (SEEE4647_RS30370 or WP_001018214.1) or SEEE4647_RS35035 or SEEE4647_RS26185 or SEEE4647_RS45370 or SEEE4647_RS27985 or (WP_000133534.1 or SEEE4647_RS29205) or (SEEE4647_RS27985 or SEEE4647_RS34835).
- Glycyl-L-aspartate + Water ⇌ L-aspartate + Glycine in the cytosol. Hydrolysis of Glycyl-L-aspartate (EC 3.4.11.23), encoded by (WP_001018214.1 or SEEE4647_RS30370) or SEEE4647_RS35035 or SEEE4647_RS26185 or SEEE4647_RS45370 or SEEE4647_RS27985 or (WP_000133534.1 or SEEE4647_RS29205) or (SEEE4647_RS34835 or SEEE4647_RS27985).
- Glycyl-L-glutamine + Water ⇌ L-glutamine + Glycine in the cytosol. Hydrolysis of Glycyl-L-glutamine (EC 3.4.11.23), encoded by (WP_001018214.1 or SEEE4647_RS30370) or SEEE4647_RS35035 or SEEE4647_RS26185 or SEEE4647_RS45370 or SEEE4647_RS27985 or (WP_000133534.1 or SEEE4647_RS29205) or (SEEE4647_RS27985 or SEEE4647_RS34835).
- Glycyl-L-glutamate + Water ⇌ L-glutamate + Glycine in the cytosol. Hydrolysis of Glycyl-L-glutamate (EC 3.4.11.23), encoded by (WP_001018214.1 or SEEE4647_RS30370) or SEEE4647_RS35035 or SEEE4647_RS26185 or SEEE4647_RS45370 or SEEE4647_RS27985 or (WP_000133534.1 or SEEE4647_RS29205) or (SEEE4647_RS34835 or SEEE4647_RS27985).
- Glycylleucine + Water ⇌ Glycine + L-leucine in the cytosol. Hydrolysis of Glycylleucine (EC 3.4.11.2), encoded by (SEEE4647_RS30370 or WP_001018214.1) or SEEE4647_RS35035 or SEEE4647_RS26185 or SEEE4647_RS45370 or SEEE4647_RS27985 or (WP_000133534.1 or SEEE4647_RS29205) or (SEEE4647_RS34835 or SEEE4647_RS27985).
- Glycylphenylalanine + Water ⇌ Glycine + L-phenylalanine in the cytosol. Hydrolysis of Glycylphenylalanine (EC 3.4.11.2), encoded by (SEEE4647_RS30370 or WP_001018214.1) or SEEE4647_RS35035 or SEEE4647_RS26185 or SEEE4647_RS45370 or SEEE4647_RS27985 or (WP_000133534.1 or SEEE4647_RS29205) or (SEEE4647_RS34835 or SEEE4647_RS27985).
- Glycylproline + Water ⇌ Glycine + L-proline in the cytosol. Hydrolysis of Prolylglycine (EC 3.4.13.18), encoded by (SEEE4647_RS30370 or WP_001018214.1) or SEEE4647_RS35035 or SEEE4647_RS26185 or SEEE4647_RS45370 or SEEE4647_RS27985 or (SEEE4647_RS29205 or WP_000133534.1) or (SEEE4647_RS27985 or SEEE4647_RS34835).
- Glycyl-L-tyrosine + Water ⇌ Glycine + L-tyrosine in the cytosol. Hydrolysis of Glycyl-L-tyrosine (EC 3.4.11.23), encoded by (SEEE4647_RS30370 or WP_001018214.1) or SEEE4647_RS35035 or SEEE4647_RS26185 or SEEE4647_RS45370 or SEEE4647_RS27985 or (SEEE4647_RS29205 or WP_000133534.1) or (SEEE4647_RS34835 or SEEE4647_RS27985).
- Gly-Cys + Water → L-cysteine + Glycine in the cytosol. Gly-Cys aminopeptidase, encoded by (SEEE4647_RS30370 or WP_001018214.1) or SEEE4647_RS35035 or SEEE4647_RS26185 or SEEE4647_RS45370 or SEEE4647_RS27985 or (WP_000133534.1 or SEEE4647_RS29205) or (SEEE4647_RS27985 or SEEE4647_RS34835).

Subsystem: Peptide metabolism